Path2Models BMID000000142290: Caffeine metabolism
Organism: Deinococcus gobiensis (strain DSM 21396 / JCM 16679 / CGMCC 1.7299 / I-0)
1 reaction and 1 gene.
The model assigns no subsystems; reactions are grouped by the KEGG pathway of their KEGG reaction, so a group may be only a fragment of its pathway. Arrows are two-way because the pipeline did not curate directions.

1. R07981 (MNXR60597_i), EC 1.7.3.3
   2 H2O + 1,3,7-trimethyluric acid + dioxygen <-> CO(2) + hydrogen peroxide + 3,6,8-Trimethylallantoin  (intracellular)
   Genes: DGo_PA0216